A KEGG organism pathway
Organism: Staphylococcus xylosus C2a (Prokaryotes > Bacteria > Bacilli > Staphylococcus)
Projected from a reference pathway through KEGG orthologs, so not all of it need apply to this organism.

[Reaction sequence 1]
1. L-Valine <=> 3-Methyl-2-oxobutanoic acid. L-Valine + 2-Oxoglutarate <=> 3-Methyl-2-oxobutanoic acid + L-Glutamate (R01214, EC 2.6.1.42). Catalysed by branched-chain amino acid aminotransferase: ilvE (SXYL_02307).
2. 3-Methyl-2-oxobutanoic acid => 2-Dehydropantoate. 5,10-Methylenetetrahydrofolate + 3-Methyl-2-oxobutanoic acid + H2O <=> Tetrahydrofolate + 2-Dehydropantoate (R01226, EC 2.1.2.11). Catalysed by 3-methyl-2-oxobutanoate hydroxymethyltransferase: panB (SXYL_00168).
3. 2-Dehydropantoate <=> (R)-Pantoate. (R)-Pantoate + NADP+ <=> 2-Dehydropantoate + NADPH + H+ (R02472, EC 1.1.1.169). Catalysed by 2-dehydropantoate 2-reductase: SXYL_00167, SXYL_00273.
4. New starting compound: L-Aspartate => beta-Alanine. L-Aspartate <=> beta-Alanine + CO2 (R00489, EC 4.1.1.11). Catalysed by aspartate 1-decarboxylase: panD (SXYL_01002).
5. (R)-Pantoate + beta-Alanine => Pantothenate. ATP + (R)-Pantoate + beta-Alanine <=> AMP + Diphosphate + Pantothenate (R02473, EC 6.3.2.1). Catalysed by pantoate--beta-alanine ligase: panC (SXYL_00169).

[Reaction sequence 2]
1. Pantothenate => D-4'-Phosphopantothenate. ATP + Pantothenate <=> ADP + D-4'-Phosphopantothenate (R03018, EC 2.7.1.33). Catalysed by type II pantothenate kinase: coaW (SXYL_00803).
2. D-4'-Phosphopantothenate => (R)-4'-Phosphopantothenoyl-L-cysteine. CTP + D-4'-Phosphopantothenate + L-Cysteine <=> CMP + Diphosphate + (R)-4'-Phosphopantothenoyl-L-cysteine (R04231, EC 6.3.2.5). Catalysed by phosphopantothenoylcysteine decarboxylase / phosphopantothenate---cysteine ligase: SXYL_01677.
3. (R)-4'-Phosphopantothenoyl-L-cysteine => Pantetheine 4'-phosphate. (R)-4'-Phosphopantothenoyl-L-cysteine <=> Pantetheine 4'-phosphate + CO2 (R03269, EC 4.1.1.36). Catalysed by phosphopantothenoylcysteine decarboxylase / phosphopantothenate---cysteine ligase: SXYL_01677.
4. Pantetheine 4'-phosphate <=> Dephospho-CoA. ATP + Pantetheine 4'-phosphate <=> Diphosphate + Dephospho-CoA (R03035, EC 2.7.7.3). Catalysed by pantetheine-phosphate adenylyltransferase: coaD (SXYL_01810).
5. Dephospho-CoA => CoA. ATP + Dephospho-CoA <=> ADP + CoA (R00130, EC 2.7.1.24). Catalysed by dephospho-CoA kinase: coaE (SXYL_01178).

[Further reactions]
3-Aminopropanal => beta-Alanine. 3-Aminopropanal + NAD+ + H2O <=> beta-Alanine + NADH + H+ (R00904, EC 1.2.1.3). Catalysed by aldehyde dehydrogenase (NAD+): SXYL_02614, SXYL_00811.
CoA + Apo-[acyl-carrier protein] => Acyl-carrier protein + Adenosine 3',5'-bisphosphate. CoA + Apo-[acyl-carrier protein] <=> Adenosine 3',5'-bisphosphate + Acyl-carrier protein (R01625, EC 2.7.8.7, 2.7.8.-). Catalysed by holo-[acyl-carrier protein] synthase: acpS (SXYL_00855); 4'-phosphopantetheinyl transferase: SXYL_02565.
Pyruvate => (S)-2-Acetolactate. (S)-2-Acetolactate + CO2 <=> 2 Pyruvate (R00226, EC 2.2.1.6). Catalysed by acetolactate synthase I/II/III large subunit: ilvB (SXYL_00874); acetolactate synthase I/III small subunit: ilvN (SXYL_00873).
(S)-2-Acetolactate => (R)-2,3-Dihydroxy-3-methylbutanoate. (R)-2,3-Dihydroxy-3-methylbutanoate + NADP+ <=> (S)-2-Acetolactate + NADPH + H+ (R04439, EC 1.1.1.86). Catalysed by ketol-acid reductoisomerase: ilvC (SXYL_00872).
(R)-2,3-Dihydroxy-3-methylbutanoate => 3-Methyl-2-oxobutanoic acid. (R)-2,3-Dihydroxy-3-methylbutanoate <=> 3-Methyl-2-oxobutanoic acid + H2O (R04441, EC 4.2.1.9). Catalysed by dihydroxy-acid dehydratase: ilvD2 (SXYL_02469), ilvD1 (SXYL_00875).
3-Ureidopropionate => beta-Alanine. 3-Ureidopropionate + H2O <=> beta-Alanine + CO2 + Ammonia (R00905, EC 3.5.1.6). Catalysed by beta-ureidopropionase / N-carbamoyl-L-amino-acid hydrolase: amaB (SXYL_02497).
Pantetheine => Pantetheine 4'-phosphate. ATP + Pantetheine <=> ADP + Pantetheine 4'-phosphate (R02971, EC 2.7.1.33). Catalysed by type II pantothenate kinase: coaW.
N-((R)-Pantothenoyl)-L-cysteine => (R)-4'-Phosphopantothenoyl-L-cysteine. ATP + N-((R)-Pantothenoyl)-L-cysteine <=> ADP + (R)-4'-Phosphopantothenoyl-L-cysteine (R04391, EC 2.7.1.33). Catalysed by type II pantothenate kinase: coaW.

Name of this pathway: Pantothenate and CoA biosynthesis - Staphylococcus xylosus C2a
KEGG pathway sxo00770
Class: Metabolism > Metabolism of cofactors and vitamins

[Modules complete in this genome]
Valine/isoleucine biosynthesis, pyruvate => valine / 2-oxobutanoate => isoleucine (M00019)
Pantothenate biosynthesis, valine/L-aspartate => pantothenate (M00119)
Coenzyme A biosynthesis, pantothenate => CoA (M00120)
